Pathway: Fatty acid biosynthesis - Chlamydia trachomatis L2/25667R
KEGG pathway ctrr00061
Organism: Chlamydia trachomatis L2/25667R (Prokaryotes > Bacteria > Chlamydiota > Chlamydia)
Genes are placed on KEGG's reference pathway by orthology. The organism may not use every step.
Class: Metabolism > Lipid metabolism

Fatty acid biosynthesis, elongation (module M00083, complete in this genome):
1. Acetyl-[acyl-carrier protein] + Malonyl-[acyl-carrier protein] => Acetoacetyl-[acp]. Acetyl-[acyl-carrier protein] + Malonyl-[acyl-carrier protein] <=> Acetoacetyl-[acp] + CO2 + Acyl-carrier protein (R04355, EC 2.3.1.179). Catalysed by 3-oxoacyl-[acyl-carrier-protein] synthase II: L225667R_00820.
2. Acetoacetyl-[acp] <=> (3R)-3-Hydroxybutanoyl-[acyl-carrier protein]. (3R)-3-Hydroxybutanoyl-[acyl-carrier protein] + NADP+ <=> Acetoacetyl-[acp] + NADPH + H+ (R04533, EC 1.1.1.100). Catalysed by 3-oxoacyl-[acyl-carrier protein] reductase: L225667R_00243.
3. (3R)-3-Hydroxybutanoyl-[acyl-carrier protein] <=> But-2-enoyl-[acyl-carrier protein]. (3R)-3-Hydroxybutanoyl-[acyl-carrier protein] <=> But-2-enoyl-[acyl-carrier protein] + H2O (R04428, EC 4.2.1.59). Catalysed by 3-hydroxyacyl-[acyl-carrier-protein] dehydratase: L225667R_00561.
4. But-2-enoyl-[acyl-carrier protein] <=> Butyryl-[acp]. Butyryl-[acp] + NAD+ <=> But-2-enoyl-[acyl-carrier protein] + NADH + H+ (R04429, EC 1.3.1.9). Catalysed by enoyl-[acyl-carrier protein] reductase I: L225667R_00105. Alternatively: Butyryl-[acp] + NADP+ <=> But-2-enoyl-[acyl-carrier protein] + NADPH + H+ (R04430, EC 1.3.1.10). Catalysed by enoyl-[acyl-carrier protein] reductase I: L225667R_00105.
5. Butyryl-[acp] + Malonyl-[acyl-carrier protein] => 3-Oxohexanoyl-[acp]. Butyryl-[acp] + Malonyl-[acyl-carrier protein] <=> 3-Oxohexanoyl-[acp] + CO2 + Acyl-carrier protein (R04952, EC 2.3.1.179). Catalysed by 3-oxoacyl-[acyl-carrier-protein] synthase II: L225667R_00820.
6. 3-Oxohexanoyl-[acp] <=> (3R)-3-Hydroxyhexanoyl-[acyl-carrier protein]. (3R)-3-Hydroxyhexanoyl-[acyl-carrier protein] + NADP+ <=> 3-Oxohexanoyl-[acp] + NADPH + H+ (R04953, EC 1.1.1.100). Catalysed by 3-oxoacyl-[acyl-carrier protein] reductase: L225667R_00243.
7. (3R)-3-Hydroxyhexanoyl-[acyl-carrier protein] <=> trans-Hex-2-enoyl-[acp]. (3R)-3-Hydroxyhexanoyl-[acyl-carrier protein] <=> trans-Hex-2-enoyl-[acp] + H2O (R04954, EC 4.2.1.59). Catalysed by 3-hydroxyacyl-[acyl-carrier-protein] dehydratase: L225667R_00561.
8. trans-Hex-2-enoyl-[acp] <=> Hexanoyl-[acp]. Hexanoyl-[acp] + NAD+ <=> trans-Hex-2-enoyl-[acp] + NADH + H+ (R04955, EC 1.3.1.9). Catalysed by enoyl-[acyl-carrier protein] reductase I: L225667R_00105. Alternatively: Hexanoyl-[acp] + NADP+ <=> trans-Hex-2-enoyl-[acp] + NADPH + H+ (R04956, EC 1.3.1.10). Catalysed by enoyl-[acyl-carrier protein] reductase I: L225667R_00105.
9. Hexanoyl-[acp] + Malonyl-[acyl-carrier protein] => 3-Oxooctanoyl-[acp]. Hexanoyl-[acp] + Malonyl-[acyl-carrier protein] <=> 3-Oxooctanoyl-[acp] + CO2 + Acyl-carrier protein (R04957, EC 2.3.1.179). Catalysed by 3-oxoacyl-[acyl-carrier-protein] synthase II: L225667R_00820.
10. 3-Oxooctanoyl-[acp] <=> (3R)-3-Hydroxyoctanoyl-[acyl-carrier protein]. (3R)-3-Hydroxyoctanoyl-[acyl-carrier protein] + NADP+ <=> 3-Oxooctanoyl-[acp] + NADPH + H+ (R04536, EC 1.1.1.100). Catalysed by 3-oxoacyl-[acyl-carrier protein] reductase: L225667R_00243.
11. (3R)-3-Hydroxyoctanoyl-[acyl-carrier protein] <=> trans-Oct-2-enoyl-[acp]. (3R)-3-Hydroxyoctanoyl-[acyl-carrier protein] <=> trans-Oct-2-enoyl-[acp] + H2O (R04537, EC 4.2.1.59). Catalysed by 3-hydroxyacyl-[acyl-carrier-protein] dehydratase: L225667R_00561.
12. trans-Oct-2-enoyl-[acp] <=> Octanoyl-[acp]. Octanoyl-[acp] + NAD+ <=> trans-Oct-2-enoyl-[acp] + NADH + H+ (R04958, EC 1.3.1.9). Catalysed by enoyl-[acyl-carrier protein] reductase I: L225667R_00105. Alternatively: Octanoyl-[acp] + NADP+ <=> trans-Oct-2-enoyl-[acp] + NADPH + H+ (R04959, EC 1.3.1.10). Catalysed by enoyl-[acyl-carrier protein] reductase I: L225667R_00105.
13. Octanoyl-[acp] + Malonyl-[acyl-carrier protein] => 3-Oxodecanoyl-[acp]. Octanoyl-[acp] + Malonyl-[acyl-carrier protein] <=> 3-Oxodecanoyl-[acp] + CO2 + Acyl-carrier protein (R04960, EC 2.3.1.179). Catalysed by 3-oxoacyl-[acyl-carrier-protein] synthase II: L225667R_00820.
14. 3-Oxodecanoyl-[acp] <=> (3R)-3-Hydroxydecanoyl-[acyl-carrier protein]. (3R)-3-Hydroxydecanoyl-[acyl-carrier protein] + NADP+ <=> 3-Oxodecanoyl-[acp] + NADPH (R04534, EC 1.1.1.100). Catalysed by 3-oxoacyl-[acyl-carrier protein] reductase: L225667R_00243.
15. (3R)-3-Hydroxydecanoyl-[acyl-carrier protein] <=> trans-Dec-2-enoyl-[acp]. (3R)-3-Hydroxydecanoyl-[acyl-carrier protein] <=> trans-Dec-2-enoyl-[acp] + H2O (R04535, EC 4.2.1.59). Catalysed by 3-hydroxyacyl-[acyl-carrier-protein] dehydratase: L225667R_00561.
16. trans-Dec-2-enoyl-[acp] <=> Decanoyl-[acp]. Decanoyl-[acp] + NAD+ <=> trans-Dec-2-enoyl-[acp] + NADH + H+ (R04961, EC 1.3.1.9). Catalysed by enoyl-[acyl-carrier protein] reductase I: L225667R_00105. Alternatively: Decanoyl-[acp] + NADP+ <=> trans-Dec-2-enoyl-[acp] + NADPH + H+ (R04962, EC 1.3.1.10). Catalysed by enoyl-[acyl-carrier protein] reductase I: L225667R_00105.
17. Decanoyl-[acp] + Malonyl-[acyl-carrier protein] => 3-Oxododecanoyl-[acp]. Decanoyl-[acp] + Malonyl-[acyl-carrier protein] <=> 3-Oxododecanoyl-[acp] + CO2 + Acyl-carrier protein (R04963, EC 2.3.1.179). Catalysed by 3-oxoacyl-[acyl-carrier-protein] synthase II: L225667R_00820.
18. 3-Oxododecanoyl-[acp] <=> (3R)-3-Hydroxydodecanoyl-[acyl-carrier protein]. (3R)-3-Hydroxydodecanoyl-[acyl-carrier protein] + NADP+ <=> 3-Oxododecanoyl-[acp] + NADPH + H+ (R04964, EC 1.1.1.100). Catalysed by 3-oxoacyl-[acyl-carrier protein] reductase: L225667R_00243.
19. (3R)-3-Hydroxydodecanoyl-[acyl-carrier protein] <=> trans-Dodec-2-enoyl-[acp]. (3R)-3-Hydroxydodecanoyl-[acyl-carrier protein] <=> trans-Dodec-2-enoyl-[acp] + H2O (R04965, EC 4.2.1.59). Catalysed by 3-hydroxyacyl-[acyl-carrier-protein] dehydratase: L225667R_00561.
20. trans-Dodec-2-enoyl-[acp] <=> Dodecanoyl-[acyl-carrier protein]. Dodecanoyl-[acyl-carrier protein] + NAD+ <=> trans-Dodec-2-enoyl-[acp] + NADH + H+ (R04724, EC 1.3.1.9). Catalysed by enoyl-[acyl-carrier protein] reductase I: L225667R_00105. Alternatively: Dodecanoyl-[acyl-carrier protein] + NADP+ <=> trans-Dodec-2-enoyl-[acp] + NADPH + H+ (R04725, EC 1.3.1.10). Catalysed by enoyl-[acyl-carrier protein] reductase I: L225667R_00105.
21. Dodecanoyl-[acyl-carrier protein] + Malonyl-[acyl-carrier protein] => 3-Oxotetradecanoyl-[acp]. Dodecanoyl-[acyl-carrier protein] + Malonyl-[acyl-carrier protein] <=> 3-Oxotetradecanoyl-[acp] + CO2 + Acyl-carrier protein (R04726, EC 2.3.1.179). Catalysed by 3-oxoacyl-[acyl-carrier-protein] synthase II: L225667R_00820.
22. 3-Oxotetradecanoyl-[acp] <=> (3R)-3-Hydroxytetradecanoyl-[acyl-carrier protein]. (3R)-3-Hydroxytetradecanoyl-[acyl-carrier protein] + NADP+ <=> 3-Oxotetradecanoyl-[acp] + NADPH + H+ (R04566, EC 1.1.1.100). Catalysed by 3-oxoacyl-[acyl-carrier protein] reductase: L225667R_00243.
23. (3R)-3-Hydroxytetradecanoyl-[acyl-carrier protein] <=> trans-Tetradec-2-enoyl-[acp]. (3R)-3-Hydroxytetradecanoyl-[acyl-carrier protein] <=> trans-Tetradec-2-enoyl-[acp] + H2O (R04568, EC 4.2.1.59). Catalysed by 3-hydroxyacyl-[acyl-carrier-protein] dehydratase: L225667R_00561.
24. trans-Tetradec-2-enoyl-[acp] <=> Tetradecanoyl-[acp]. Tetradecanoyl-[acp] + NAD+ <=> trans-Tetradec-2-enoyl-[acp] + NADH + H+ (R04966, EC 1.3.1.9). Catalysed by enoyl-[acyl-carrier protein] reductase I: L225667R_00105. Alternatively: Tetradecanoyl-[acp] + NADP+ <=> trans-Tetradec-2-enoyl-[acp] + NADPH + H+ (R04967, EC 1.3.1.10). Catalysed by enoyl-[acyl-carrier protein] reductase I: L225667R_00105.
25. Tetradecanoyl-[acp] + Malonyl-[acyl-carrier protein] => 3-Oxohexadecanoyl-[acp]. Tetradecanoyl-[acp] + Malonyl-[acyl-carrier protein] <=> 3-Oxohexadecanoyl-[acp] + CO2 + Acyl-carrier protein (R04968, EC 2.3.1.179). Catalysed by 3-oxoacyl-[acyl-carrier-protein] synthase II: L225667R_00820.
26. 3-Oxohexadecanoyl-[acp] <=> (3R)-3-Hydroxypalmitoyl-[acyl-carrier protein]. (3R)-3-Hydroxypalmitoyl-[acyl-carrier protein] + NADP+ <=> 3-Oxohexadecanoyl-[acp] + NADPH + H+ (R04543, EC 1.1.1.100). Catalysed by 3-oxoacyl-[acyl-carrier protein] reductase: L225667R_00243.
27. (3R)-3-Hydroxypalmitoyl-[acyl-carrier protein] <=> trans-Hexadec-2-enoyl-[acp]. (3R)-3-Hydroxypalmitoyl-[acyl-carrier protein] <=> trans-Hexadec-2-enoyl-[acp] + H2O (R04544, EC 4.2.1.59). Catalysed by 3-hydroxyacyl-[acyl-carrier-protein] dehydratase: L225667R_00561.
28. trans-Hexadec-2-enoyl-[acp] <=> Hexadecanoyl-[acp]. Hexadecanoyl-[acp] + NAD+ <=> trans-Hexadec-2-enoyl-[acp] + NADH + H+ (R04969, EC 1.3.1.9). Catalysed by enoyl-[acyl-carrier protein] reductase I: L225667R_00105. Alternatively: Hexadecanoyl-[acp] + NADP+ <=> trans-Hexadec-2-enoyl-[acp] + NADPH + H+ (R04970, EC 1.3.1.10). Catalysed by enoyl-[acyl-carrier protein] reductase I: L225667R_00105.

Fatty acid biosynthesis, initiation (module M00082, complete in this genome):
1. Acetyl-CoA <=> Malonyl-CoA. ATP + Acetyl-CoA + HCO3- <=> ADP + Orthophosphate + Malonyl-CoA (R00742, EC 6.4.1.2). Catalysed by acetyl-CoA carboxylase, biotin carboxylase subunit: L225667R_00126; acetyl-CoA carboxylase carboxyl transferase subunit alpha: L225667R_00271; acetyl-CoA carboxylase carboxyl transferase subunit beta: L225667R_00299; acetyl-CoA carboxylase biotin carboxyl carrier protein: L225667R_00125.
2. Malonyl-CoA => Malonyl-[acyl-carrier protein]. Malonyl-CoA + Acyl-carrier protein <=> CoA + Malonyl-[acyl-carrier protein] (R01626, EC 2.3.1.39). Catalysed by [acyl-carrier-protein] S-malonyltransferase: L225667R_00244.
3. From the substrate of step 1: Acetyl-CoA => Acetyl-[acyl-carrier protein]. Reaction R01624. No gene is listed for this step.
4. Acetyl-[acyl-carrier protein] + Malonyl-[acyl-carrier protein] => Acetoacetyl-[acp]. Reaction R04355 (L225667R_00820), as in step 1 of module M00083.
  Alternative to steps 3-4: Acetyl-CoA + Malonyl-[acyl-carrier protein] => Acetoacetyl-[acp]. Acetyl-CoA + Malonyl-[acyl-carrier protein] <=> Acetoacetyl-[acp] + CoA + CO2 (R10707, EC 2.3.1.180). Catalysed by 3-oxoacyl-[acyl-carrier-protein] synthase III: L225667R_00245.

Further reactions:
  Acyl-[acyl-carrier protein] + Malonyl-[acyl-carrier protein] => 3-Oxoacyl-[acyl-carrier protein]. Acyl-[acyl-carrier protein] + Malonyl-[acyl-carrier protein] <=> 3-Oxoacyl-[acyl-carrier protein] + CO2 + Acyl-carrier protein (R02768, EC 2.3.1.179). Catalysed by 3-oxoacyl-[acyl-carrier-protein] synthase II: L225667R_00820.
  3-Oxoacyl-[acyl-carrier protein] <=> (3R)-3-Hydroxyacyl-[acyl-carrier protein]. (3R)-3-Hydroxyacyl-[acyl-carrier protein] + NADP+ <=> 3-Oxoacyl-[acyl-carrier protein] + NADPH + H+ (R02767, EC 1.1.1.100). Catalysed by 3-oxoacyl-[acyl-carrier protein] reductase: L225667R_00243.
  (3R)-3-Hydroxyacyl-[acyl-carrier protein] <=> trans-2,3-Dehydroacyl-[acyl-carrier protein]. (3R)-3-Hydroxyacyl-[acyl-carrier protein] <=> trans-2,3-Dehydroacyl-[acyl-carrier protein] + H2O (R10208, EC 4.2.1.59). Catalysed by 3-hydroxyacyl-[acyl-carrier-protein] dehydratase: L225667R_00561.
  trans-2,3-Dehydroacyl-[acyl-carrier protein] <=> Acyl-[acyl-carrier protein]. Acyl-[acyl-carrier protein] + NAD+ <=> trans-2,3-Dehydroacyl-[acyl-carrier protein] + NADH + H+ (R01403, EC 1.3.1.9). Catalysed by enoyl-[acyl-carrier protein] reductase I: L225667R_00105.
  trans-2,3-Dehydroacyl-[acyl-carrier protein] <=> Acyl-[acyl-carrier protein]. Acyl-[acyl-carrier protein] + NADP+ <=> trans-2,3-Dehydroacyl-[acyl-carrier protein] + NADPH + H+ (R01404, EC 1.3.1.10). Catalysed by enoyl-[acyl-carrier protein] reductase I: L225667R_00105.
  Hexadecanoyl-[acp] + Malonyl-[acyl-carrier protein] => 3-Oxostearoyl-[acp]. Hexadecanoyl-[acp] + Malonyl-[acyl-carrier protein] <=> 3-Oxostearoyl-[acp] + Acyl-carrier protein + CO2 (R07762, EC 2.3.1.179). Catalysed by 3-oxoacyl-[acyl-carrier-protein] synthase II: L225667R_00820.
  3-Oxostearoyl-[acp] <=> (3R)-3-Hydroxyoctadecanoyl-[acyl-carrier protein]. 3-Oxostearoyl-[acp] + NADPH + H+ <=> (3R)-3-Hydroxyoctadecanoyl-[acyl-carrier protein] + NADP+ (R07763, EC 1.1.1.100). Catalysed by 3-oxoacyl-[acyl-carrier protein] reductase: L225667R_00243.
  (3R)-3-Hydroxyoctadecanoyl-[acyl-carrier protein] <=> (2E)-Octadecenoyl-[acp]. (3R)-3-Hydroxyoctadecanoyl-[acyl-carrier protein] <=> (2E)-Octadecenoyl-[acp] + H2O (R07764, EC 2.3.1.-, 4.2.1.-). Catalysed by 3-hydroxyacyl-[acyl-carrier-protein] dehydratase: L225667R_00561.
  (2E)-Octadecenoyl-[acp] <=> Octadecanoyl-[acyl-carrier protein]. (2E)-Octadecenoyl-[acp] + NADH + H+ <=> Octadecanoyl-[acyl-carrier protein] + NAD+ (R07765, EC 1.3.1.9). Catalysed by enoyl-[acyl-carrier protein] reductase I: L225667R_00105.

Compounds on the reference map, across all species:
Acetyl-CoA; Malonyl-CoA; Palmitoyl-CoA; Acyl-[acyl-carrier protein]; Acyl-carrier protein; Hexadecanoic acid; Malonate; Long-chain fatty acid; 3-Oxoacyl-[acyl-carrier protein]; trans-2,3-Dehydroacyl-[acyl-carrier protein]; (9Z)-Octadecenoic acid; Oleoyl-[acyl-carrier protein]; Malonyl-[acyl-carrier protein]; (3R)-3-Hydroxyacyl-[acyl-carrier protein]; Octadecanoic acid; Decanoic acid; Dodecanoic acid; Long-chain acyl-CoA; Acetyl-[acyl-carrier protein]; Octadecanoyl-[acyl-carrier protein]; cis-Dec-3-enoyl-[acp]; But-2-enoyl-[acyl-carrier protein]; (3R)-3-Hydroxybutanoyl-[acyl-carrier protein]; (3R)-3-Hydroxydecanoyl-[acyl-carrier protein]; (3R)-3-Hydroxyoctanoyl-[acyl-carrier protein]; (3R)-3-Hydroxypalmitoyl-[acyl-carrier protein]; (3R)-3-Hydroxytetradecanoyl-[acyl-carrier protein]; Dodecanoyl-[acyl-carrier protein]; Acetoacetyl-[acp]; Butyryl-[acp]; 3-Oxohexanoyl-[acp]; (3R)-3-Hydroxyhexanoyl-[acyl-carrier protein]; trans-Hex-2-enoyl-[acp]; Hexanoyl-[acp]; 3-Oxooctanoyl-[acp]; trans-Oct-2-enoyl-[acp]; Octanoyl-[acp]; 3-Oxodecanoyl-[acp]; trans-Dec-2-enoyl-[acp]; Decanoyl-[acp]; 3-Oxododecanoyl-[acp]; (3R)-3-Hydroxydodecanoyl-[acyl-carrier protein]; trans-Dodec-2-enoyl-[acp]; 3-Oxotetradecanoyl-[acp]; trans-Tetradec-2-enoyl-[acp]; Tetradecanoyl-[acp]; 3-Oxohexadecanoyl-[acp]; trans-Hexadec-2-enoyl-[acp]; Hexadecanoyl-[acp]; Octanoic acid; Tetradecanoic acid; (9Z)-Hexadecenoic acid; 3-Oxostearoyl-[acp]; (3R)-3-Hydroxyoctadecanoyl-[acyl-carrier protein]; (2E)-Octadecenoyl-[acp]; Hexadecenoyl-[acyl-carrier protein]; Long-chain acyl-[acyl-carrier protein]; n-7 Unsaturated acyl-[acyl-carrier protein]

Modules complete in this genome:
  Fatty acid biosynthesis, initiation (M00082)
  Fatty acid biosynthesis, elongation (M00083)

Related pathways:
  Citrate cycle (TCA cycle); Glycerolipid metabolism; Glycerophospholipid metabolism; Pyruvate metabolism; Lipoic acid metabolism
